Organism: Escherichia coli K-12
Category: Metabolite Pathway / Metabolic
Propagated by homology from SMP0641349

Description
Phospholipids are membrane components in E. coli. The major phospholipids of E. coli are phosphatidylethanolamine, phosphatidylglycerol, and cardiolipin. All phospholipids contain sn-glycerol-3-phosphate esterified with fatty acids at the sn-1 and sn-2 positions. The reaction starts from a glycerone phosphate (dihydroxyacetone phosphate) produced in glycolysis. The glycerone phosphate is transformed into an sn-glycerol 3-phosphate (glycerol 3 phosphate) by NADPH-driven glycerol-3-phosphate dehydrogenase. sn-Glycerol 3-phosphate is transformed to a 1-acyl-sn-glycerol 3-phosphate (lysophosphatidic acid). This can be achieved by an sn-glycerol-3-phosphate acyltransferase that interacts either with a long-chain acyl-CoA or with an acyl-[acp]. The 1-acyl-sn-glycerol 3-phosphate is transformed into a 1,2-diacyl-sn-glycerol 3-phosphate (phosphatidic acid) through a 1-acylglycerol-3-phosphate O-acyltransferase. This compound is then converted into a CPD-diacylglycerol through a CTP phosphatidate cytididyltransferase. CPD-diacylglycerol can be transformed either into an L-1-phosphatidylserine or an L-1-phosphatidylglycerol-phosphate through a phosphatidylserine synthase or a phosphatidylglycerophosphate synthase, respectively. The L-1-phosphatidylserine transforms into L-1-phosphatidylethanolamine through a phosphatidylserine decarboxylase. On the other hand, L-1-phosphatidylglycerol-phosphate gets transformed into an L-1-phosphatidyl-glycerol through a phosphatidylglycerophosphatase. These 2 products combine to produce a cardiolipin and an ethanolamine. The L-1 phosphatidyl-glycerol can also interact with cardiolipin synthase resulting in a glycerol and a cardiolipin.

References
PMID 8041620, PMID 9278503, PMID 16738553, PMID 10074094, PMID 6251087, PMID 6997313, PMID 1557036, PMID 2995358, PMID 2002065, PMID 9205837, PMID 3042771, PMID 7610040, PMID 2846511, PMID 8940025, PMID 9097039, PMID 2846510, PMID 8905232

Pathway: Cardiolipin Biosynthesis CL(10:0(3-OH)/12:0/10:0(3-OH)/12:0) (SMP0672725)